A KEGG organism pathway
Organism: Acetivibrio thermocellus ATCC 27405 (Prokaryotes > Bacteria > Clostridia > Acetivibrio) (part 1 of 2)
The steps and any description are KEGG's general ones. This genome's genes are matched to them by orthology.

## Reaction sequence 1
Step 1: Pyruvate <=> (S)-2-Acetolactate. (S)-2-Acetolactate + CO2 <=> 2 Pyruvate (R00226, EC 2.2.1.6). Catalysed by acetolactate synthase I/II/III large subunit: Cthe_2516, Cthe_2714; acetolactate synthase I/III small subunit: Cthe_2517.
Step 2: (S)-2-Acetolactate <=> 3-Hydroxy-3-methyl-2-oxobutanoic acid (R05071, EC 1.1.1.86). Catalysed by ketol-acid reductoisomerase: Cthe_2518.
Step 3: 3-Hydroxy-3-methyl-2-oxobutanoic acid <=> (R)-2,3-Dihydroxy-3-methylbutanoate. (R)-2,3-Dihydroxy-3-methylbutanoate + NADP+ <=> 3-Hydroxy-3-methyl-2-oxobutanoic acid + NADPH + H+ (R04440, EC 1.1.1.86). Catalysed by ketol-acid reductoisomerase: Cthe_2518.
- Alternative to steps 2-3: (S)-2-Acetolactate => (R)-2,3-Dihydroxy-3-methylbutanoate. (R)-2,3-Dihydroxy-3-methylbutanoate + NADP+ <=> (S)-2-Acetolactate + NADPH + H+ (R04439, EC 1.1.1.86). Catalysed by ketol-acid reductoisomerase: Cthe_2518.
Step 4: (R)-2,3-Dihydroxy-3-methylbutanoate <=> 3-Methyl-2-oxobutanoic acid. (R)-2,3-Dihydroxy-3-methylbutanoate <=> 3-Methyl-2-oxobutanoic acid + H2O (R04441, EC 4.2.1.9). Catalysed by dihydroxy-acid dehydratase: Cthe_2713.
Step 5: 3-Methyl-2-oxobutanoic acid <=> L-Valine. L-Valine + 2-Oxoglutarate <=> 3-Methyl-2-oxobutanoic acid + L-Glutamate (R01214, EC 2.6.1.42). Catalysed by branched-chain amino acid aminotransferase: Cthe_0856.
Step 6: New starting compound: 2-Oxobutanoate <=> (S)-2-Aceto-2-hydroxybutanoate. Pyruvate + 2-Oxobutanoate <=> (S)-2-Aceto-2-hydroxybutanoate + CO2 (R08648, EC 2.2.1.6). Catalysed by acetolactate synthase I/II/III large subunit: Cthe_2516, Cthe_2714; acetolactate synthase I/III small subunit: Cthe_2517.
Step 7: (S)-2-Aceto-2-hydroxybutanoate <=> (R)-3-Hydroxy-3-methyl-2-oxopentanoate (R05069, EC 1.1.1.86). Catalysed by ketol-acid reductoisomerase: Cthe_2518.
Step 8: (R)-3-Hydroxy-3-methyl-2-oxopentanoate <=> (R)-2,3-Dihydroxy-3-methylpentanoate. (R)-2,3-Dihydroxy-3-methylpentanoate + NADP+ <=> (R)-3-Hydroxy-3-methyl-2-oxopentanoate + NADPH + H+ (R05068, EC 1.1.1.86). Catalysed by ketol-acid reductoisomerase: Cthe_2518.
Step 9: (R)-2,3-Dihydroxy-3-methylpentanoate <=> (S)-3-Methyl-2-oxopentanoic acid. (R)-2,3-Dihydroxy-3-methylpentanoate <=> (S)-3-Methyl-2-oxopentanoic acid + H2O (R05070, EC 4.2.1.9). Catalysed by dihydroxy-acid dehydratase: Cthe_2713.
Step 10: (S)-3-Methyl-2-oxopentanoic acid <=> L-Isoleucine. L-Isoleucine + 2-Oxoglutarate <=> (S)-3-Methyl-2-oxopentanoic acid + L-Glutamate (R02199, EC 2.6.1.42). Catalysed by branched-chain amino acid aminotransferase: Cthe_0856.

## Reaction sequence 2
Step 1: 5-Phospho-alpha-D-ribose 1-diphosphate <=> 1-(5-Phospho-D-ribosyl)-ATP. 1-(5-Phospho-D-ribosyl)-ATP + Diphosphate <=> ATP + 5-Phospho-alpha-D-ribose 1-diphosphate (R01071, EC 2.4.2.17). Catalysed by ATP phosphoribosyltransferase: Cthe_2881; ATP phosphoribosyltransferase regulatory subunit: Cthe_2880.
Step 2: 1-(5-Phospho-D-ribosyl)-ATP <=> Phosphoribosyl-AMP. 1-(5-Phospho-D-ribosyl)-ATP + H2O <=> Phosphoribosyl-AMP + Diphosphate (R04035, EC 3.6.1.31). Catalysed by phosphoribosyl-AMP cyclohydrolase / phosphoribosyl-ATP pyrophosphohydrolase: Cthe_2889.
Step 3: Phosphoribosyl-AMP <=> 5-(5-Phospho-D-ribosylaminoformimino)-1-(5-phosphoribosyl)-imidazole-4-carboxamide. Phosphoribosyl-AMP + H2O <=> 5-(5-Phospho-D-ribosylaminoformimino)-1-(5-phosphoribosyl)-imidazole-4-carboxamide (R04037, EC 3.5.4.19). Catalysed by phosphoribosyl-AMP cyclohydrolase / phosphoribosyl-ATP pyrophosphohydrolase: Cthe_2889.
Step 4: 5-(5-Phospho-D-ribosylaminoformimino)-1-(5-phosphoribosyl)-imidazole-4-carboxamide <=> N-(5'-Phospho-D-1'-ribulosylformimino)-5-amino-1-(5''-phospho-D-ribosyl)-4-imidazolecarboxamide (R04640, EC 5.3.1.16). Catalysed by phosphoribosylformimino-5-aminoimidazole carboxamide ribotide isomerase: Cthe_2887.
Step 5: N-(5'-Phospho-D-1'-ribulosylformimino)-5-amino-1-(5''-phospho-D-ribosyl)-4-imidazolecarboxamide <=> D-erythro-1-(Imidazol-4-yl)glycerol 3-phosphate. N-(5'-Phospho-D-1'-ribulosylformimino)-5-amino-1-(5''-phospho-D-ribosyl)-4-imidazolecarboxamide + L-Glutamine <=> D-erythro-1-(Imidazol-4-yl)glycerol 3-phosphate + 1-(5'-Phosphoribosyl)-5-amino-4-imidazolecarboxamide + L-Glutamate (R04558, EC 4.3.2.10). Catalysed by imidazole glycerol-phosphate synthase subunit HisF: Cthe_2888; imidazole glycerol-phosphate synthase subunit HisH: Cthe_2886.
Step 6: D-erythro-1-(Imidazol-4-yl)glycerol 3-phosphate <=> 3-(Imidazol-4-yl)-2-oxopropyl phosphate. D-erythro-1-(Imidazol-4-yl)glycerol 3-phosphate <=> 3-(Imidazol-4-yl)-2-oxopropyl phosphate + H2O (R03457, EC 4.2.1.19). Catalysed by imidazoleglycerol-phosphate dehydratase: Cthe_2884.
Step 7: 3-(Imidazol-4-yl)-2-oxopropyl phosphate <=> L-Histidinol phosphate. L-Histidinol phosphate + 2-Oxoglutarate <=> 3-(Imidazol-4-yl)-2-oxopropyl phosphate + L-Glutamate (R03243, EC 2.6.1.9). Catalysed by histidinol-phosphate aminotransferase: Cthe_0610, Cthe_2883.
Step 8: L-Histidinol phosphate <=> L-Histidinol. L-Histidinol phosphate + H2O <=> L-Histidinol + Orthophosphate (R03013, EC 3.1.3.15). Catalysed by histidinol-phosphatase (PHP family): Cthe_0724.
Step 9: L-Histidinol <=> L-Histidinal. L-Histidinol + NAD+ <=> L-Histidinal + NADH + H+ (R03012, EC 1.1.1.23). Catalysed by histidinol dehydrogenase: Cthe_2882.
Step 10: L-Histidinal <=> L-Histidine. L-Histidinal + H2O + NAD+ <=> L-Histidine + NADH + H+ (R01163, EC 1.1.1.23). Catalysed by histidinol dehydrogenase: Cthe_2882.

## Reaction sequence 3
Step 1: L-Aspartate <=> 4-Phospho-L-aspartate. ATP + L-Aspartate <=> ADP + 4-Phospho-L-aspartate (R00480, EC 2.7.2.4). Catalysed by aspartate kinase: Cthe_1375.
Step 2: 4-Phospho-L-aspartate <=> L-Aspartate 4-semialdehyde. L-Aspartate 4-semialdehyde + Orthophosphate + NADP+ <=> 4-Phospho-L-aspartate + NADPH + H+ (R02291, EC 1.2.1.11). Catalysed by aspartate-semialdehyde dehydrogenase: Cthe_0961.
Step 3: L-Aspartate 4-semialdehyde <=> (2S,4S)-4-Hydroxy-2,3,4,5-tetrahydrodipicolinate. L-Aspartate 4-semialdehyde + Pyruvate <=> (2S,4S)-4-Hydroxy-2,3,4,5-tetrahydrodipicolinate + H2O (R10147, EC 4.3.3.7). Catalysed by 4-hydroxy-tetrahydrodipicolinate synthase: Cthe_0962.
Step 4: (2S,4S)-4-Hydroxy-2,3,4,5-tetrahydrodipicolinate <=> 2,3,4,5-Tetrahydrodipicolinate. 2,3,4,5-Tetrahydrodipicolinate + NAD+ + H2O <=> (2S,4S)-4-Hydroxy-2,3,4,5-tetrahydrodipicolinate + NADH + H+ (R04198, EC 1.17.1.8). Catalysed by 4-hydroxy-tetrahydrodipicolinate reductase: Cthe_0963, Cthe_1170. Alternatively: 2,3,4,5-Tetrahydrodipicolinate + NADP+ + H2O <=> (2S,4S)-4-Hydroxy-2,3,4,5-tetrahydrodipicolinate + NADPH + H+ (R04199, EC 1.17.1.8). Catalysed by 4-hydroxy-tetrahydrodipicolinate reductase: Cthe_0963, Cthe_1170.
Step 5: 2,3,4,5-Tetrahydrodipicolinate <=> LL-2,6-Diaminoheptanedioate. LL-2,6-Diaminoheptanedioate + 2-Oxoglutarate <=> 2,3,4,5-Tetrahydrodipicolinate + L-Glutamate + H2O (R07613, EC 2.6.1.83). Catalysed by LL-diaminopimelate aminotransferase: Cthe_3101.
Step 6: LL-2,6-Diaminoheptanedioate <=> meso-2,6-Diaminoheptanedioate (R02735, EC 5.1.1.7). Catalysed by diaminopimelate epimerase: Cthe_3100.
Step 7: meso-2,6-Diaminoheptanedioate <=> L-Lysine. meso-2,6-Diaminoheptanedioate <=> L-Lysine + CO2 (R00451, EC 4.1.1.20). Catalysed by diaminopimelate decarboxylase: Cthe_0683.

## Reaction sequence 4
Step 1: Chorismate <=> Anthranilate. Chorismate + Ammonia <=> Anthranilate + Pyruvate + H2O (R00985, EC 4.1.3.27). Catalysed by anthranilate synthase component I: Cthe_0875; anthranilate synthase component II: Cthe_0874. Alternatively: Chorismate + L-Glutamine <=> Anthranilate + Pyruvate + L-Glutamate (R00986, EC 4.1.3.27). Catalysed by anthranilate synthase component I: Cthe_0875; anthranilate synthase component II: Cthe_0874.
Step 2: Anthranilate <=> N-(5-Phospho-D-ribosyl)anthranilate. N-(5-Phospho-D-ribosyl)anthranilate + Diphosphate <=> Anthranilate + 5-Phospho-alpha-D-ribose 1-diphosphate (R01073, EC 2.4.2.18). Catalysed by anthranilate phosphoribosyltransferase: Cthe_0873.
Step 3: N-(5-Phospho-D-ribosyl)anthranilate <=> 1-(2-Carboxyphenylamino)-1-deoxy-D-ribulose 5-phosphate (R03509, EC 5.3.1.24). Catalysed by phosphoribosylanthranilate isomerase: Cthe_0871.
Step 4: 1-(2-Carboxyphenylamino)-1-deoxy-D-ribulose 5-phosphate <=> Indoleglycerol phosphate. 1-(2-Carboxyphenylamino)-1-deoxy-D-ribulose 5-phosphate <=> Indoleglycerol phosphate + CO2 + H2O (R03508, EC 4.1.1.48). Catalysed by indole-3-glycerol phosphate synthase: Cthe_0872.
Step 5: Indoleglycerol phosphate <=> L-Tryptophan. L-Serine + Indoleglycerol phosphate <=> L-Tryptophan + D-Glyceraldehyde 3-phosphate + H2O (R02722, EC 4.2.1.20). Catalysed by tryptophan synthase alpha chain: Cthe_1411; tryptophan synthase beta chain: Cthe_1412; tryptophan synthase beta chain: Cthe_1211.

## Reaction sequence 5
Step 1: 3-Methyl-2-oxobutanoic acid + Acetyl-CoA <=> alpha-Isopropylmalate. alpha-Isopropylmalate + CoA <=> Acetyl-CoA + 3-Methyl-2-oxobutanoic acid + H2O (R01213, EC 2.3.3.13). Catalysed by 2-isopropylmalate synthase: Cthe_1391, Cthe_2519.
Step 2: alpha-Isopropylmalate <=> (2R,3S)-3-Isopropylmalate. alpha-Isopropylmalate <=> 2-Isopropylmaleate + H2O (R03968, EC 4.2.1.33). Catalysed by 3-isopropylmalate/(R)-2-methylmalate dehydratase large subunit: Cthe_2211; 3-isopropylmalate/(R)-2-methylmalate dehydratase small subunit: Cthe_2210. Then: (2R,3S)-3-Isopropylmalate <=> 2-Isopropylmaleate + H2O (R04001, EC 4.2.1.33). Catalysed by 3-isopropylmalate/(R)-2-methylmalate dehydratase large subunit: Cthe_2211; 3-isopropylmalate/(R)-2-methylmalate dehydratase small subunit: Cthe_2210.
Step 3: (2R,3S)-3-Isopropylmalate => 4-Methyl-2-oxopentanoate. (2R,3S)-3-Isopropylmalate + NAD+ <=> (2S)-2-Isopropyl-3-oxosuccinate + NADH + H+ (R04426, EC 1.1.1.85). Catalysed by 3-isopropylmalate dehydrogenase: Cthe_2209. Then: 4-Methyl-2-oxopentanoate + CO2 <=> (2S)-2-Isopropyl-3-oxosuccinate (R01652). Non-enzymatic.

## Reaction sequence 6
Step 1: L-Serine <=> O-Acetyl-L-serine. L-Serine + Acetyl-CoA <=> O-Acetyl-L-serine + CoA (R00586, EC 2.3.1.30). Catalysed by serine O-acetyltransferase: Cthe_2066.
Step 2: O-Acetyl-L-serine + Hydrogen sulfide <=> L-Cysteine. O-Acetyl-L-serine + Hydrogen sulfide <=> L-Cysteine + Acetate (R00897, EC 2.5.1.47). Catalysed by cysteine synthase: Cthe_1560.

## Reaction sequence 7 (genes listed for only part of it)
Step 1: GTP <=> 2,5-Diamino-6-(5-phospho-D-ribosylamino)pyrimidin-4(3H)-one. GTP + 4 H2O <=> Formate + 2,5-Diamino-6-(5-phospho-D-ribosylamino)pyrimidin-4(3H)-one + 2 Orthophosphate (R00425, EC 3.5.4.25). Catalysed by 3,4-dihydroxy 2-butanone 4-phosphate synthase / GTP cyclohydrolase II: Cthe_0106.
Step 2: 2,5-Diamino-6-(5-phospho-D-ribosylamino)pyrimidin-4(3H)-one <=> 5-Amino-6-(5'-phosphoribosylamino)uracil. 2,5-Diamino-6-(5-phospho-D-ribosylamino)pyrimidin-4(3H)-one + H2O <=> 5-Amino-6-(5'-phosphoribosylamino)uracil + Ammonia (R03459, EC 3.5.4.26). Catalysed by diaminohydroxyphosphoribosylaminopyrimidine deaminase / 5-amino-6-(5-phosphoribosylamino)uracil reductase: Cthe_0104.
Step 3: 5-Amino-6-(5'-phosphoribosylamino)uracil <=> 5-Amino-6-(5'-phospho-D-ribitylamino)uracil. 5-Amino-6-(5'-phospho-D-ribitylamino)uracil + NADP+ <=> 5-Amino-6-(5'-phosphoribosylamino)uracil + NADPH + H+ (R03458, EC 1.1.1.193). Catalysed by diaminohydroxyphosphoribosylaminopyrimidine deaminase / 5-amino-6-(5-phosphoribosylamino)uracil reductase: Cthe_0104.
Step 4: 5-Amino-6-(5'-phospho-D-ribitylamino)uracil <=> 5-Amino-6-(1-D-ribitylamino)uracil. Reaction R07280. No gene is listed for this step.
Step 5: New starting compound: D-Ribulose 5-phosphate <=> L-3,4-Dihydroxybutan-2-one 4-phosphate. D-Ribulose 5-phosphate <=> L-3,4-Dihydroxybutan-2-one 4-phosphate + Formate (R07281, EC 4.1.99.12). Catalysed by 3,4-dihydroxy 2-butanone 4-phosphate synthase / GTP cyclohydrolase II: Cthe_0106.
Step 6: 5-Amino-6-(1-D-ribitylamino)uracil + L-3,4-Dihydroxybutan-2-one 4-phosphate <=> 6,7-Dimethyl-8-(D-ribityl)lumazine. 5-Amino-6-(1-D-ribitylamino)uracil + L-3,4-Dihydroxybutan-2-one 4-phosphate <=> 6,7-Dimethyl-8-(D-ribityl)lumazine + 2 H2O + Orthophosphate (R04457, EC 2.5.1.78). Catalysed by 6,7-dimethyl-8-ribityllumazine synthase: Cthe_0107.
Step 7: 6,7-Dimethyl-8-(D-ribityl)lumazine <=> Riboflavin. 2 6,7-Dimethyl-8-(D-ribityl)lumazine <=> Riboflavin + 5-Amino-6-(1-D-ribitylamino)uracil (R00066, EC 2.5.1.9). Catalysed by riboflavin synthase: Cthe_0105.
Step 8: Riboflavin <=> FMN. ATP + Riboflavin <=> ADP + FMN (R00549, EC 2.7.1.26). Catalysed by riboflavin kinase / FMN adenylyltransferase: Cthe_0987.
Step 9: FMN <=> FAD. ATP + FMN <=> Diphosphate + FAD (R00161, EC 2.7.7.2). Catalysed by riboflavin kinase / FMN adenylyltransferase: Cthe_0987.

## Reaction sequence 8 (genes listed for only part of it)
Step 1: D-Glyceraldehyde 3-phosphate + Pyruvate <=> 1-Deoxy-D-xylulose 5-phosphate. Pyruvate + D-Glyceraldehyde 3-phosphate <=> 1-Deoxy-D-xylulose 5-phosphate + CO2 (R05636, EC 2.2.1.7). Catalysed by 1-deoxy-D-xylulose-5-phosphate synthase: Cthe_0828.
Step 2: 1-Deoxy-D-xylulose 5-phosphate <=> 2-C-Methyl-D-erythritol 4-phosphate. 2-C-Methyl-D-erythritol 4-phosphate + NADP+ <=> 1-Deoxy-D-xylulose 5-phosphate + NADPH + H+ (R05688, EC 1.1.1.267). Catalysed by 1-deoxy-D-xylulose-5-phosphate reductoisomerase: Cthe_0999.
Step 3: 2-C-Methyl-D-erythritol 4-phosphate <=> 4-(Cytidine 5'-diphospho)-2-C-methyl-D-erythritol. 2-C-Methyl-D-erythritol 4-phosphate + CTP <=> 4-(Cytidine 5'-diphospho)-2-C-methyl-D-erythritol + Diphosphate (R05633, EC 2.7.7.60). Catalysed by 2-C-methyl-D-erythritol 4-phosphate cytidylyltransferase: Cthe_2941.
Step 4: 4-(Cytidine 5'-diphospho)-2-C-methyl-D-erythritol <=> 2-Phospho-4-(cytidine 5'-diphospho)-2-C-methyl-D-erythritol. 4-(Cytidine 5'-diphospho)-2-C-methyl-D-erythritol + ATP <=> 2-Phospho-4-(cytidine 5'-diphospho)-2-C-methyl-D-erythritol + ADP (R05634, EC 2.7.1.148). Catalysed by 4-diphosphocytidyl-2-C-methyl-D-erythritol kinase: Cthe_2403.
Step 5: 2-Phospho-4-(cytidine 5'-diphospho)-2-C-methyl-D-erythritol <=> 2-C-Methyl-D-erythritol 2,4-cyclodiphosphate. 2-Phospho-4-(cytidine 5'-diphospho)-2-C-methyl-D-erythritol <=> 2-C-Methyl-D-erythritol 2,4-cyclodiphosphate + CMP (R05637, EC 4.6.1.12). Catalysed by 2-C-methyl-D-erythritol 2,4-cyclodiphosphate synthase: Cthe_2946.
Step 6: 2-C-Methyl-D-erythritol 2,4-cyclodiphosphate <=> 1-Hydroxy-2-methyl-2-butenyl 4-diphosphate. 2-C-Methyl-D-erythritol 2,4-cyclodiphosphate + 2 Reduced ferredoxin <=> 1-Hydroxy-2-methyl-2-butenyl 4-diphosphate + H2O + 2 Oxidized ferredoxin (R08689, EC 1.17.7.1). Catalysed by (E)-4-hydroxy-3-methylbut-2-enyl-diphosphate synthase: Cthe_0997. Alternatively: 1-Hydroxy-2-methyl-2-butenyl 4-diphosphate + H2O + Oxidized flavodoxin <=> 2-C-Methyl-D-erythritol 2,4-cyclodiphosphate + Reduced flavodoxin (R10859, EC 1.17.7.3). Catalysed by (E)-4-hydroxy-3-methylbut-2-enyl-diphosphate synthase: Cthe_0997.
Step 7: 1-Hydroxy-2-methyl-2-butenyl 4-diphosphate <=> Isopentenyl diphosphate. 1-Hydroxy-2-methyl-2-butenyl 4-diphosphate + 2 Reduced ferredoxin + 2 H+ <=> Isopentenyl diphosphate + 2 Oxidized ferredoxin + H2O (R05884, EC 1.17.7.4). Catalysed by 4-hydroxy-3-methylbut-2-en-1-yl diphosphate reductase: Cthe_0714.
Step 8: Isopentenyl diphosphate <=> Dimethylallyl diphosphate. Reaction R01123. No gene is listed for this step.

## Reaction sequence 9 (genes listed for only part of it)
Step 1: L-Glutamyl-tRNA(Glu) <=> (S)-4-Amino-5-oxopentanoate. L-Glutamyl-tRNA(Glu) + NADPH + H+ <=> (S)-4-Amino-5-oxopentanoate + tRNA(Glu) + NADP+ (R04109, EC 1.2.1.70). Catalysed by glutamyl-tRNA reductase: Cthe_2525.
Step 2: (S)-4-Amino-5-oxopentanoate <=> 5-Aminolevulinate. 5-Aminolevulinate <=> (S)-4-Amino-5-oxopentanoate (R02272, EC 5.4.3.8). Catalysed by glutamate-1-semialdehyde 2,1-aminomutase: Cthe_2530.
Step 3: 5-Aminolevulinate <=> Porphobilinogen. 2 5-Aminolevulinate <=> Porphobilinogen + 2 H2O (R00036, EC 4.2.1.24). Catalysed by porphobilinogen synthase: Cthe_2529.
Step 4: Porphobilinogen <=> Hydroxymethylbilane. 4 Porphobilinogen + H2O <=> Hydroxymethylbilane + 4 Ammonia (R00084, EC 2.5.1.61). Catalysed by hydroxymethylbilane synthase: Cthe_2527.
Step 5: Hydroxymethylbilane <=> Uroporphyrinogen III. Hydroxymethylbilane <=> Uroporphyrinogen III + H2O (R03165, EC 4.2.1.75). Catalysed by uroporphyrinogen III methyltransferase / synthase: Cthe_2528.
Step 6: Uroporphyrinogen III <=> Precorrin 2. 2 S-Adenosyl-L-methionine + Uroporphyrinogen III <=> 2 S-Adenosyl-L-homocysteine + Precorrin 2 (R03194, EC 2.1.1.107). Catalysed by uroporphyrinogen III methyltransferase / synthase: Cthe_2528.
Step 7: Precorrin 2 <=> Sirohydrochlorin. Precorrin 2 + NAD+ <=> Sirohydrochlorin + NADH + H+ (R03947, EC 1.3.1.76). Catalysed by precorrin-2 dehydrogenase: Cthe_2526.
Step 8: Sirohydrochlorin <=> Siroheme. Reaction R02864. No gene is listed for this step.

## Reaction sequence 10 (genes listed for only part of it)
Step 1: Phosphoenolpyruvate + D-Erythrose 4-phosphate <=> 2-Dehydro-3-deoxy-D-arabino-heptonate 7-phosphate. Phosphoenolpyruvate + D-Erythrose 4-phosphate + H2O <=> 2-Dehydro-3-deoxy-D-arabino-heptonate 7-phosphate + Orthophosphate (R01826, EC 2.5.1.54). Catalysed by 3-deoxy-7-phosphoheptulonate synthase: Cthe_0880, Cthe_1795.
Step 2: 2-Dehydro-3-deoxy-D-arabino-heptonate 7-phosphate <=> 3-Dehydroquinate. 2-Dehydro-3-deoxy-D-arabino-heptonate 7-phosphate <=> 3-Dehydroquinate + Orthophosphate (R03083, EC 4.2.3.4). Catalysed by 3-dehydroquinate synthase: Cthe_0786.
Step 3: 3-Dehydroquinate <=> 3-Dehydroshikimate. 3-Dehydroquinate <=> 3-Dehydroshikimate + H2O (R03084, EC 4.2.1.10). Catalysed by 3-dehydroquinate dehydratase II: Cthe_0849.
Step 4: 3-Dehydroshikimate <=> Shikimate. Reaction R02413. No gene is listed for this step.
Step 5: Shikimate <=> Shikimate 3-phosphate. ATP + Shikimate <=> ADP + Shikimate 3-phosphate (R02412, EC 2.7.1.71). Catalysed by shikimate kinase: Cthe_0731, Cthe_2437.
Step 6: Shikimate 3-phosphate <=> 5-O-(1-Carboxyvinyl)-3-phosphoshikimate. Phosphoenolpyruvate + Shikimate 3-phosphate <=> Orthophosphate + 5-O-(1-Carboxyvinyl)-3-phosphoshikimate (R03460, EC 2.5.1.19). Catalysed by 3-phosphoshikimate 1-carboxyvinyltransferase: Cthe_1797, Cthe_3086.
Step 7: 5-O-(1-Carboxyvinyl)-3-phosphoshikimate <=> Chorismate. 5-O-(1-Carboxyvinyl)-3-phosphoshikimate <=> Chorismate + Orthophosphate (R01714, EC 4.2.3.5). Catalysed by chorismate synthase: Cthe_0732.

## Reaction sequence 11 (genes listed for only part of it)
Step 1: L-Aspartate <=> 4-Phospho-L-aspartate. Reaction R00480 (Cthe_1375), as in step 1 of reaction sequence 3.
Step 2: 4-Phospho-L-aspartate <=> L-Aspartate 4-semialdehyde. Reaction R02291 (Cthe_0961), as in step 2 of reaction sequence 3.
Step 3: L-Aspartate 4-semialdehyde <=> L-Homoserine. L-Homoserine + NAD+ <=> L-Aspartate 4-semialdehyde + NADH + H+ (R01773, EC 1.1.1.3). Catalysed by homoserine dehydrogenase: Cthe_0290, Cthe_1376. Alternatively: L-Homoserine + NADP+ <=> L-Aspartate 4-semialdehyde + NADPH + H+ (R01775, EC 1.1.1.3). Catalysed by homoserine dehydrogenase: Cthe_0290, Cthe_1376.
Step 4: L-Homoserine <=> O-Phospho-L-homoserine. Reaction R01771. No gene is listed for this step.
Step 5: O-Phospho-L-homoserine <=> L-Threonine. O-Phospho-L-homoserine + H2O <=> L-Threonine + Orthophosphate (R01466, EC 4.2.3.1). Catalysed by threonine synthase: Cthe_1381.

## Reaction sequence 12 (genes listed for only part of it)
Step 1: Ammonia <=> L-Glutamine. ATP + L-Glutamate + Ammonia <=> ADP + Orthophosphate + L-Glutamine (R00253, EC 6.3.1.2). Catalysed by glutamine synthetase: Cthe_0196, Cthe_0202, Cthe_0863, Cthe_1539.
Step 2: L-Glutamine <=> Carbamoyl phosphate. 2 ATP + L-Glutamine + HCO3- + H2O <=> 2 ADP + Orthophosphate + L-Glutamate + Carbamoyl phosphate (R00575, EC 6.3.5.5). Catalysed by carbamoyl-phosphate synthase large subunit: Cthe_0949, Cthe_1868; carbamoyl-phosphate synthase small subunit: Cthe_0950, Cthe_1867.
Step 3: Carbamoyl phosphate <=> L-Citrulline. Carbamoyl phosphate + L-Ornithine <=> Orthophosphate + L-Citrulline (R01398, EC 2.1.3.3). Catalysed by ornithine carbamoyltransferase: Cthe_1869.
Step 4: L-Citrulline <=> N-(L-Arginino)succinate. ATP + L-Citrulline + L-Aspartate <=> AMP + Diphosphate + N-(L-Arginino)succinate (R01954, EC 6.3.4.5). Catalysed by argininosuccinate synthase: Cthe_0179.
Step 5: N-(L-Arginino)succinate <=> L-Arginine. N-(L-Arginino)succinate <=> Fumarate + L-Arginine (R01086, EC 4.3.2.1). Catalysed by argininosuccinate lyase: Cthe_0178.
Step 6: L-Arginine <=> CO2 + Ammonia. Reaction R13308. No gene is listed for this step.

## Reaction sequence 13 (genes listed for only part of it)
Step 1: L-Valine <=> 3-Methyl-2-oxobutanoic acid. Reaction R01214 (Cthe_0856), as in step 5 of reaction sequence 1.
Step 2: 3-Methyl-2-oxobutanoic acid <=> 2-Dehydropantoate. 5,10-Methylenetetrahydrofolate + 3-Methyl-2-oxobutanoic acid + H2O <=> Tetrahydrofolate + 2-Dehydropantoate (R01226, EC 2.1.2.11). Catalysed by 3-methyl-2-oxobutanoate hydroxymethyltransferase: Cthe_0902.
Step 3: 2-Dehydropantoate <=> (R)-Pantoate. Reaction R02472. No gene is listed for this step.
Step 4: New starting compound: L-Aspartate <=> beta-Alanine. L-Aspartate <=> beta-Alanine + CO2 (R00489, EC 4.1.1.11). Catalysed by aspartate 1-decarboxylase: Cthe_0900.
Step 5: (R)-Pantoate + beta-Alanine <=> Pantothenate. ATP + (R)-Pantoate + beta-Alanine <=> AMP + Diphosphate + Pantothenate (R02473, EC 6.3.2.1). Catalysed by pantoate--beta-alanine ligase: Cthe_0901.

## Reaction sequence 14
Step 1: Chorismate <=> Prephenate (R01715, EC 5.4.99.5). Catalysed by chorismate mutase: Cthe_0711; chorismate mutase: Cthe_1377.
Step 2: Prephenate <=> Phenylpyruvate. Prephenate <=> Phenylpyruvate + H2O + CO2 (R01373, EC 4.2.1.51). Catalysed by prephenate dehydratase: Cthe_2260.
Step 3: Phenylpyruvate <=> L-Phenylalanine. L-Phenylalanine + 2-Oxoglutarate <=> Phenylpyruvate + L-Glutamate (R00694, EC 2.6.1.1, 2.6.1.9). Catalysed by aspartate aminotransferase: Cthe_0755; histidinol-phosphate aminotransferase: Cthe_0610, Cthe_2883; aspartate aminotransferase: Cthe_0580.

## Reaction sequence 15
Step 1: Dimethylallyl diphosphate + Isopentenyl diphosphate <=> Geranyl diphosphate. Dimethylallyl diphosphate + Isopentenyl diphosphate <=> Diphosphate + Geranyl diphosphate (R01658, EC 2.5.1.1). Catalysed by geranylgeranyl diphosphate synthase, type II: Cthe_0831.
Step 2: Geranyl diphosphate + Isopentenyl diphosphate <=> trans,trans-Farnesyl diphosphate. Geranyl diphosphate + Isopentenyl diphosphate <=> Diphosphate + trans,trans-Farnesyl diphosphate (R02003, EC 2.5.1.10). Catalysed by geranylgeranyl diphosphate synthase, type II: Cthe_0831.
Step 3: trans,trans-Farnesyl diphosphate + Isopentenyl diphosphate <=> Geranylgeranyl diphosphate. trans,trans-Farnesyl diphosphate + Isopentenyl diphosphate <=> Diphosphate + Geranylgeranyl diphosphate (R02061, EC 2.5.1.29). Catalysed by geranylgeranyl diphosphate synthase, type II: Cthe_0831.

## Reaction sequence 16 (genes listed for only part of it)
Step 1: D-Glucose 1-phosphate <=> ADP-glucose. ATP + D-Glucose 1-phosphate <=> Diphosphate + ADP-glucose (R00948, EC 2.7.7.27). Catalysed by glucose-1-phosphate adenylyltransferase: Cthe_3166, Cthe_3167.
Step 2: ADP-glucose <=> Amylose. ADP-glucose + Amylose <=> ADP + Amylose (R02421, EC 2.4.1.21). Catalysed by starch synthase: Cthe_0282, Cthe_1284.
Step 3: Amylose <=> Starch (R02110, EC 2.4.1.18). Catalysed by 1,4-alpha-glucan branching enzyme: Cthe_2191.
Step 4: Starch <=> Maltodextrin. Reaction R11261. No gene is listed for this step.
Step 5: Maltodextrin <=> 1-alpha-D-[(1->4)-alpha-D-Glucosyl](n-1)-alpha-D-glucopyranoside. Reaction R01824. No gene is listed for this step.
Step 6: 1-alpha-D-[(1->4)-alpha-D-Glucosyl](n-1)-alpha-D-glucopyranoside <=> alpha,alpha-Trehalose. Reaction R11256. No gene is listed for this step.

## Further reactions
- Uroporphyrinogen III <=> Coproporphyrinogen III. Uroporphyrinogen III <=> Coproporphyrinogen III + 4 CO2 (R03197, EC 4.1.1.37). Catalysed by uroporphyrinogen decarboxylase: Cthe_2785.
- 2-Phosphoglycolate <=> Glycolate. 2-Phosphoglycolate + H2O <=> Glycolate + Orthophosphate (R01334, EC 3.1.3.18). Catalysed by phosphoglycolate phosphatase: Cthe_0261, Cthe_1191.
- Glycine <=> L-Serine. 5,10-Methylenetetrahydrofolate + Glycine + H2O <=> Tetrahydrofolate + L-Serine (R00945, EC 2.1.2.1). Catalysed by glycine hydroxymethyltransferase: Cthe_1058.
- D-Fructose 6-phosphate <=> D-Mannose 6-phosphate. D-Mannose 6-phosphate <=> D-Fructose 6-phosphate (R00772, EC 5.3.1.8). Catalysed by mannose-6-phosphate isomerase: Cthe_3116.
- D-Mannose 6-phosphate <=> D-Mannose 1-phosphate (R01818, EC 5.4.2.8). Catalysed by mannose-1-phosphate guanylyltransferase / phosphomannomutase: Cthe_1079, Cthe_1961.
- D-Mannose 1-phosphate <=> GDP-mannose. GTP + D-Mannose 1-phosphate <=> Diphosphate + GDP-mannose (R00885, EC 2.7.7.13). Catalysed by mannose-1-phosphate guanylyltransferase: Cthe_3113; mannose-1-phosphate guanylyltransferase / phosphomannomutase: Cthe_1079, Cthe_1961.
- Anthraniloyl-CoA <=> 2-Methylquinolin-4-ol. Anthraniloyl-CoA + 2 Malonyl-CoA <=> 2-Methylquinolin-4-ol + 3 CO2 + 3 CoA (R12049, EC 2.3.1.-). Catalysed by acyl carrier protein: Cthe_0131, Cthe_0933, Cthe_2227.
- Indoleglycerol phosphate <=> Indole. Indoleglycerol phosphate <=> Indole + D-Glyceraldehyde 3-phosphate (R02340, EC 4.2.1.20). Catalysed by tryptophan synthase alpha chain: Cthe_1411; tryptophan synthase beta chain: Cthe_1412; tryptophan synthase beta chain: Cthe_1211.
- L-Methionine <=> S-Adenosyl-L-methionine. Orthophosphate + Diphosphate + S-Adenosyl-L-methionine <=> ATP + L-Methionine + H2O (R00177, EC 2.5.1.6). Catalysed by S-adenosylmethionine synthetase: Cthe_2251.

The pathway described above: Biosynthesis of secondary metabolites - Acetivibrio thermocellus ATCC 27405
KEGG pathway cth01110
Class: Pathway map
